Glycerophospholipid metabolism - Plantibacter sp. RU18
KEGG pathway plaa00564
Organism: Plantibacter sp. RU18
Genes are placed on KEGG's reference pathway by orthology. The organism may not use every step.
Only part of this genome's gene assignments is listed here.
Class: Metabolism > Lipid metabolism

Reactions
* Phosphatidylcholine => Choline phosphate + 1,2-Diacyl-sn-glycerol. Phosphatidylcholine + H2O <=> 1,2-Diacyl-sn-glycerol + Choline phosphate (R01312, EC 3.1.4.3). Catalysed by phospholipase C: ABMA10_17710.
* Phosphatidylethanolamine => Ethanolamine phosphate + 1,2-Diacyl-sn-glycerol. Phosphatidylethanolamine + H2O <=> 1,2-Diacyl-sn-glycerol + Ethanolamine phosphate (R02052, EC 3.1.4.3). Catalysed by phospholipase C: ABMA10_17710.
* Phosphatidylglycerol => 1,2-Diacyl-sn-glycerol + 1,2-Diacyl-sn-glycerol. Phosphatidylglycerol + H2O <=> 1,2-Diacyl-sn-glycerol + sn-Glycerol 3-phosphate (R02027, EC 3.1.4.3). Catalysed by phospholipase C: ABMA10_17710.
